Purine metabolism in Dehalococcoides mccartyi BTF08
Subsystem of Path2Models BMID000000142078, a genome-scale metabolic model of Dehalococcoides mccartyi BTF08. It holds 61 reactions and 39 genes.
The model assigns no subsystems; reactions are grouped by the KEGG pathway of their KEGG reaction, so a group may be only a fragment of its pathway. Arrows are two-way because the pipeline did not curate directions.

reaction | equation | compartment | EC | gene rule | PMID
ATP:D-ribose-5-phosphate diphosphotransferase | H(+) + AMP + 5-phosphoribosyl diphosphate <-> ATP + D-ribose 5-phosphate | intracellular | 2.7.6.1 | btf_401 | -
ADP-ribose ribophosphohydrolase | H2O + ADP-D-ribose <-> 2 H(+) + AMP + D-ribose 5-phosphate | intracellular | 3.6.1.-, 3.6.1.13, 3.6.1.21, 3.6.1.53 | btf_421 | -
5'-Inosinate phosphoribohydrolase | hypoxanthine + D-ribose 5-phosphate <-> IMP(2-) + H2O | intracellular | 3.2.2.12 | btf_671 or btf_715 | -
IMP:L-aspartate ligase (GDP-forming) | H(+) + IMP(2-) + L-aspartate(1-) + GTP <-> 2 H(+) + GDP(2-) + N(6)-(1,2-dicarboxylatoethyl)-AMP(4-) + phosphate | intracellular | 6.3.4.4 | btf_925 | -
N6-(1,2-dicarboxyethyl)AMP AMP-lyase (fumarate-forming) | AMP + fumarate(2-) <-> N(6)-(1,2-dicarboxylatoethyl)-AMP(4-) | intracellular | 4.3.2.2 | btf_761 | -
2'-Deoxyguanosine 5'-diphosphate:oxidized-thioredoxin 2'-oxidoreductase | thioredoxin + GDP(2-) <-> thioredoxin disulfide + H2O + dGDP | intracellular | 1.17.4.1 | btf_320 or btf_583 | -
ATP:dGMP phosphotransferase | dGDP + ADP <-> ATP + dGMP(2-) | intracellular | 2.7.4.12, 2.7.4.8 | btf_33 | -
2'-Deoxyguanosine 5'-monophosphate phosphohydrolase | H2O + dGMP(2-) <-> 2'-deoxyguanosine + phosphate | intracellular | 3.1.3.2, 3.1.3.31, 3.1.3.5, 3.1.3.6, 3.6.1.11 | btf_720 | -
dGTP triphosphohydrolase | H2O + dGTP(3-) <-> H(+) + triphosphate(4-) + 2'-deoxyguanosine | intracellular | 3.1.5.1 | btf_1147 or btf_515 | -
ATP:deoxyguanosine 5'-phosphotransferase | H(+) + dGMP(2-) + ADP <-> ATP + 2'-deoxyguanosine | intracellular | 2.7.1.113, 2.7.1.74 | btf_720 | -
2'-Deoxyguanosine 5'-triphosphate diphosphohydrolase | H2O + dGTP(3-) <-> H(+) + diphosphate(3-) + dGMP(2-) | intracellular | 3.5.4.25, 3.6.1.-, 3.6.1.19, 3.6.1.23, 3.6.1.55, 3.6.1.56 | btf_1105 | -
5-phosphoribosylamine:diphosphate phospho-alpha-D-ribosyltransferase (glutamate-amidating) | H2O + L-glutamine zwitterion + 5-phosphoribosyl diphosphate <-> diphosphate(3-) + 5-phosphonato-D-ribosylaminium(1-) + L-glutamate | intracellular | 2.4.2.14 | btf_1292 | -
Xanthosine-5'-phosphate:L-glutamine amido-ligase (AMP-forming) | H2O + 5'-xanthylate(2-) + ATP + L-glutamine zwitterion <-> 2 H(+) + diphosphate(3-) + GMP(3-) + AMP + L-glutamate | intracellular | 6.3.4.1, 6.3.5.2 | btf_757 | -
5'-Phosphoribosylformylglycinamide:L-glutamine amido-ligase (ADP-forming) | H2O + ATP + L-glutamine zwitterion + N(2)-formyl-N(1)-(5-phospho-D-ribosyl)glycinamide(2-) <-> H(+) + 2-(Formamido)-N1-(5-prime-phosphoribosyl)acetamidine + ADP + L-glutamate + phosphate | intracellular | 6.3.5.3 | btf_346 or btf_347 | -
2-(Formamido)-N1-(5-phosphoribosyl)acetamidine cyclo-ligase (ADP-forming) | H(+) + ATP + 2-(Formamido)-N1-(5-prime-phosphoribosyl)acetamidine <-> H(+) + 5-amino-1-(5-phosphonato-D-ribosyl)imidazol-3-ium + ADP + phosphate | intracellular | 6.3.3.1 | btf_1293 | -
Xanthosine-5'-phosphate:ammonia ligase (AMP-forming) | 2 H(+) + diphosphate(3-) + GMP(3-) + AMP <-> NH4(+) + 5'-xanthylate(2-) + ATP | intracellular | 6.3.4.1, 6.3.5.2 | btf_757 | -
Adenine aminohydrolase | H(+) + adenine + H2O <-> NH4(+) + hypoxanthine | intracellular | 3.5.4.2 | btf_714 | -
IMP:diphosphate phospho-D-ribosyltransferase | hypoxanthine + 5-phosphoribosyl diphosphate <-> diphosphate(3-) + IMP(2-) | intracellular | 2.4.2.8 | btf_671 or btf_715 | -
Inosine 5'-monophosphate phosphohydrolase | inosine + phosphate <-> IMP(2-) + H2O | intracellular | 3.1.3.1, 3.1.3.31, 3.1.3.5 | btf_720 | -
IMP:NAD+ oxidoreductase | H(+) + NADH(2-) + 5'-xanthylate(2-) <-> IMP(2-) + H2O + NAD(+) | intracellular | 1.1.1.205 | btf_352 | -
Inosine 5'-triphosphate pyrophosphohydrolase | H2O + ITP(3-) <-> H(+) + diphosphate(3-) + IMP(2-) | intracellular | 3.6.1.-, 3.6.1.19, 3.6.1.8 | btf_1105 | -
IMP 1,2-hydrolase (decyclizing) | IMP(2-) + H2O <-> 5-formamido-1-(5-phospho-D-ribosyl)imidazole-4-carboxamide(2-) | intracellular | 2.1.2.3, 3.5.4.10 | btf_1295 | -
10-Formyltetrahydrofolate:5'-phosphoribosyl-5-amino-4-imidazolecarboxamide formyltransferase | 10-formyltetrahydrofolate(2-) + 5-amino-1-(5-phospho-D-ribosyl)imidazole-4-carboxamide(2-) <-> 5-formamido-1-(5-phospho-D-ribosyl)imidazole-4-carboxamide(2-) + (6S)-5,6,7,8-tetrahydrofolate | intracellular | 2.1.2.3 | btf_1295 or btf_627 | -
5-formaminoimidazole-4-carboxamide-1-beta-D-ribofuranosyl 5'-monophosphate synthetase | ATP + 5-amino-1-(5-phospho-D-ribosyl)imidazole-4-carboxamide(2-) + formate <-> 5-formamido-1-(5-phospho-D-ribosyl)imidazole-4-carboxamide(2-) + ADP + phosphate | intracellular | 6.3.4.- | btf_1295 | -
10-Formyltetrahydrofolate:5'-phosphoribosylglycinamide formyltransferase | H(+) + N(2)-formyl-N(1)-(5-phospho-D-ribosyl)glycinamide(2-) + (6S)-5,6,7,8-tetrahydrofolate <-> 10-formyltetrahydrofolate(2-) + N(1)-(5-phospho-D-ribosyl)glycinamide(1-) | intracellular | 2.1.2.2 | btf_1295 or btf_627 | -
5-Phospho-D-ribosylamine:glycine ligase (ADP-forming) | H(+) + N(1)-(5-phospho-D-ribosyl)glycinamide(1-) + ADP + phosphate <-> glycine + ATP + 5-phosphonato-D-ribosylaminium(1-) | intracellular | 6.3.4.13 | btf_759 | -
ATP:polynucleotide adenylyltransferase | ATP + A 3'-phosphopolynucleotide <-> diphosphate(3-) + A 3'-phosphopolynucleotide | intracellular | 2.7.7.19, 2.7.7.48, 2.7.7.6 | btf_466 or btf_565 or btf_566 | -
polyribonucleotide:phosphate adenylyltransferase | A 3'-phosphopolynucleotide + phosphate <-> A 3'-phosphopolynucleotide + ADP | intracellular | 2.7.7.8 | btf_919 | -
polyribonucleotide:phosphate guanylyltransferase | A 3'-phosphopolynucleotide + phosphate <-> GDP(2-) + A 3'-phosphopolynucleotide | intracellular | 2.7.7.8 | btf_919 | -
GTP:RNA guanylyltransferase (DNA-directed) | A 3'-phosphopolynucleotide + GTP <-> diphosphate(3-) + A 3'-phosphopolynucleotide | intracellular | 2.7.7.48, 2.7.7.6 | btf_466 or btf_565 or btf_566 | -
Deoxyadenosine 5'-triphosphate:DNA deoxynucleotidyltransferase (DNA-directed) | diphosphate(3-) + DNA <-> dATP + DNA | intracellular | 2.7.7.7 | btf_1106 or btf_1268 or btf_1340 or btf_45 or btf_498 or btf_546 | -
ATP:dADP phosphotransferase | ATP + dADP <-> dATP + ADP | intracellular | 2.7.4.6 | btf_360 | -
dATP:pyruvate 2-O-phosphotransferase | pyruvate + dATP <-> H(+) + dADP + phosphoenolpyruvate | intracellular | 2.7.1.40 | btf_360 | -
2'-Deoxyadenosine 5'-diphosphate:oxidized-thioredoxin 2'-oxidoreductase | thioredoxin + ADP <-> thioredoxin disulfide + H2O + dADP | intracellular | 1.17.4.1 | btf_320 or btf_583 | -
ATP:dAMP phosphotransferase | dADP + ADP <-> ATP + dAMP | intracellular | 2.7.4.11, 2.7.4.3 | btf_459 | -
2'-Deoxyadenosine 5'-monophosphate phosphohydrolase | H2O + dAMP <-> 2'-deoxyadenosine + phosphate | intracellular | 3.1.3.5 | btf_720 | -
ATP:deoxyadenosine 5'-phosphotransferase | H(+) + dAMP + ADP <-> ATP + 2'-deoxyadenosine | intracellular | 2.7.1.74, 2.7.1.76 | btf_720 | -
ATP:pyruvate 2-O-phosphotransferase | pyruvate + ATP <-> H(+) + ADP + phosphoenolpyruvate | intracellular | 2.7.1.40 | btf_360 or btf_516 | -
GTP:pyruvate 2-O-phosphotransferase | H(+) + pyruvate + GTP <-> H(+) + GDP(2-) + phosphoenolpyruvate | intracellular | 2.7.1.40 | btf_360 | -
ATP:GMP phosphotransferase | H(+) + GMP(3-) + ATP <-> GDP(2-) + ADP | intracellular | 2.7.4.8 | btf_33 | -
ATP:GDP phosphotransferase | H(+) + GTP + ADP <-> ATP + GDP(2-) | intracellular | 2.7.4.6, 2.7.4.8 | btf_360 | -
dGTP:pyruvate 2-O-phosphotransferase | pyruvate + dGTP(3-) <-> H(+) + dGDP + phosphoenolpyruvate | intracellular | 2.7.1.40 | btf_360 | -
ATP:dGDP phosphotransferase | H(+) + ATP + dGDP <-> dGTP(3-) + ADP | intracellular | 2.7.4.6 | btf_360 | -
Deoxyguanosine 5'-triphosphate:DNA deoxynucleotidyltransferase (DNA-directed) | diphosphate(3-) + DNA <-> dGTP(3-) + DNA | intracellular | 2.7.7.7 | btf_1106 or btf_1268 or btf_1340 or btf_45 or btf_498 or btf_546 | -
XMP:pyrophosphate phosphoribosyltransferase | 9H-xanthine + 5-phosphoribosyl diphosphate <-> diphosphate(3-) + 5'-xanthylate(2-) | intracellular | 2.4.2.22, 2.4.2.8 | btf_671 or btf_715 | -
GMP:diphosphate 5-phospho-alpha-D-ribosyltransferase | guanine + 5-phosphoribosyl diphosphate <-> diphosphate(3-) + GMP(3-) | intracellular | 2.4.2.22, 2.4.2.7, 2.4.2.8 | btf_671 or btf_715 | -
Guanosine 5'-monophosphate phosphohydrolase | guanosine + phosphate <-> GMP(3-) + H2O | intracellular | 3.1.3.1, 3.1.3.2, 3.1.3.25, 3.1.3.31, 3.1.3.5, 3.1.3.6, 3.6.1.11 | btf_720 | -
GTP diphosphohydrolase (diphosphate-forming) | H2O + GTP <-> H(+) + diphosphate(3-) + GMP(3-) | intracellular | 3.5.4.25, 3.6.1.19, 3.6.1.55, 3.6.1.8, 3.6.1.9 | btf_1105 | -
XTP pyrophosphohydrolase | H(+) + diphosphate(3-) + 5'-xanthylate(2-) <-> XTP(3-) + H2O | intracellular | 3.6.1.-, 3.6.1.19 | btf_1105 | -
2'-Deoxyinosine-5'-triphosphate pyrophosphohydrolase | dITP + H2O <-> H(+) + diphosphate(3-) + dIMP | intracellular | 3.6.1.-, 3.6.1.19 | btf_1105 | -
Xanthosine 5'-phosphate phosphohydrolase | H2O + 5'-xanthylate(2-) <-> xanthosine + phosphate | intracellular | 3.1.3.5 | btf_720 | -
1-(5'-Phosphoribosyl)-5-amino-4-(N-succinocarboxamide)-imidazole AMP-lyase | (2S)-2-[5-amino-1-(5-O-phosphonato-beta-D-ribosyl)imidazole-4-carboxamido]succinate <-> 5-amino-1-(5-phospho-D-ribosyl)imidazole-4-carboxamide(2-) + fumarate(2-) | intracellular | 4.3.2.2 | btf_761 | -
1-(5-Phosphoribosyl)-5-amino-4-carboxyimidazole:L-aspartate ligase (ADP-forming) | H(+) + (2S)-2-[5-amino-1-(5-O-phosphonato-beta-D-ribosyl)imidazole-4-carboxamido]succinate + ADP + phosphate <-> ATP + L-aspartate(1-) + 5-amino-1-(5-phosphonato-D-ribosyl)imidazole-4-carboxylate | intracellular | 6.3.2.6 | btf_762 | -
5-carboxyamino-1-(5-phospho-D-ribosyl)imidazole carboxymutase | 5-amino-1-(5-phosphonato-D-ribosyl)imidazole-4-carboxylate <-> 5-carboxylatoamino-1-(5-O-phosphonato-D-ribosyl)imidazole(3-) | intracellular | 5.4.99.18 | btf_760 | -
ATP:ADP phosphatransferase | ATP + ADP <-> ATP + ADP | intracellular | 2.4.2.12, 2.7.4.6, 3.6.4.10 | btf_360 | -
ATP:AMP phosphotransferase | AMP + ATP <-> 2 ADP | intracellular | 2.7.4.3 | btf_459 | -
ATP:IDP phosphotransferase | H(+) + ATP + IDP <-> ITP(3-) + ADP | intracellular | 2.7.4.6 | btf_360 | -
ATP:GTP 3'-diphosphotransferase | H(+) + AMP + guanosine 3'-diphosphate 5'-triphosphate <-> ATP + GTP | intracellular | 2.7.6.5 | btf_5 | -
ATP:dIDP phosphotransferase | dIDP + ATP <-> dITP + ADP | intracellular | 2.7.4.6 | btf_360 | -
ATP:adenosine 5'-phosphotransferase | H(+) + AMP + ADP <-> adenosine + ATP | intracellular | 2.7.1.20, 2.7.1.74 | btf_720 | -
Adenosine 5'-monophosphate phosphohydrolase | adenosine + phosphate <-> AMP + H2O | intracellular | 3.1.3.1, 3.1.3.2, 3.1.3.31, 3.1.3.5, 3.1.3.6, 3.6.1.11, 3.6.1.5, 3.6.1.9 | btf_720 | -